One subsystem of Path2Models BMID000000140405, a genome-scale metabolic model of Rickettsia bellii (strain RML369-C): 2 reactions and 1 gene.
The model assigns no subsystems; reactions are grouped by the KEGG pathway of their KEGG reaction, so a group may be only a fragment of its pathway. Arrows are two-way because the pipeline did not curate directions.

1. 3'-Phospho-5'-adenylyl sulfate 3'-phosphohydrolase, EC 3.1.3.7
   H2O + 3'-phosphoadenosine-5'-phosphosulfate ⇌ adenosine 5'-phosphosulfate + phosphate  (intracellular)
   Genes: RBE_0639

2. ATP:adenylylsulfate 3'-phosphotransferase, EC 2.7.1.25
   H(+) + 3'-phosphoadenosine-5'-phosphosulfate + ADP ⇌ adenosine 5'-phosphosulfate + ATP  (intracellular)
   Genes: RBE_0639

Subsystem: Sulfur metabolism